Vitamin B6 metabolism in Homo sapiens
Subsystem of blankName (saracardoso/Metabolic_Models), a genome-scale metabolic model of Homo sapiens. It holds 11 reactions and 8 genes.

1. MAR04064, EC 3.1.3.74
   H2O + pyridoxal-phosphate → Pi + pyridoxal  (cytosol)
   Genes: SH3BP1 or ENSG00000100101 or PHOSPHO2 or KLHL23 or PDXP
   Evidence: PMID 1322411, 14522954
   KEGG R00173; MetaNetX MNXR103368

2. MAR04065, EC 2.7.1.35
   ATP + pyridoxal → ADP + H+ + pyridoxal-phosphate  (cytosol)
   Genes: PDXK
   Evidence: PMID 6088736
   KEGG R00174; MetaNetX MNXR103361 Closed in the default model.

3. MAR04071, EC 1.1.3.12, 1.4.3.5
   H2O2 + pyridoxal → O2 + pyridoxine  (cytosol)
   Genes: PNPO
   Evidence: PMID 6088736, 9601034
   Rhea 15036, 15033; KEGG R01711; MetaNetX MNXR103363 Closed in the default model.

4. MAR04066, EC 2.7.1.35
   ATP + pyridoxine → ADP + H+ + pyridoxine-phosphate  (cytosol)
   Genes: PDXK
   Evidence: PMID 6088736
   KEGG R01909; MetaNetX MNXR103362 Closed in the default model.

5. MAR04067, EC 1.4.3.5
   O2 + pyridoxine-phosphate → H2O2 + pyridoxal-phosphate  (cytosol)
   Genes: PNPO
   Evidence: PMID 6088736, 9601034
   KEGG R00278; MetaNetX MNXR102438 Closed in the default model.

6. MAR08725, EC 3.1.3.74
   H2O + pyridoxine-phosphate → Pi + pyridoxine  (cytosol)
   Genes: PHOSPHO2 or PDXP
   KEGG R01911; MetaNetX MNXR102440

7. MAR08102, EC 1.2.3.1
   H2O + O2 + pyridoxal → 4-pyridoxate + H2O2  (cytosol)
   Genes: AOX1
   KEGG R01709; MetaNetX MNXR103360, MNXR107137

8. MAR04068, EC 2.7.1.35
   ATP + pyridoxamine → ADP + H+ + pyridoxamine-phosphate  (cytosol)
   Genes: PDXK
   Evidence: PMID 6088736
   KEGG R02493; MetaNetX MNXR103357 Closed in the default model.

9. MAR04069, EC 1.4.3.5
   H2O + O2 + pyridoxamine-phosphate → H+ + H2O2 + NH3 + pyridoxal-phosphate  (cytosol)
   Genes: PNPO
   Evidence: PMID 6088736, 9601034
   KEGG R00277; MetaNetX MNXR103355 Closed in the default model.

10. MAR08724, EC 3.1.3.74
   H2O + pyridoxamine-phosphate → Pi + pyridoxamine  (cytosol)
   Genes: PHOSPHO2 or PDXP
   KEGG R02494; MetaNetX MNXR100763 Closed in the default model.

11. MAR04070, EC 1.4.3.5
   H2O + O2 + pyridoxamine → H+ + H2O2 + NH3 + pyridoxal  (cytosol)
   Genes: PNPO
   Evidence: PMID 6088736, 9601034
   KEGG R01710; MetaNetX MNXR103367

Genes: SH3BP1, ENSG00000100101, PHOSPHO2, KLHL23, PDXP, PDXK, PNPO, AOX1